anaerobic energy metabolism (invertebrates, mitochondrial) in Phytophthora infestans
Subsystem of 16bestgem Phytophthora infestans, a genome-scale metabolic model of Phytophthora infestans. It holds 7 reactions and 44 genes.

reaction | equation | compartment | EC | gene rule | PMID
oxaloacetate decarboxylase | (S)-malate + NAD+ -> NADH + pyruvate + CO2 | cytosol | - | (PITG_11065T0) or (PITG_17753T0) or (PITG_17471T0) or (PITG_08769T0 and PITG_08766T0) or (PITG_06604T0) | -
pyruvate dehydrogenase (NAD+) | pyruvate + NAD+ + CoA -> acetyl-CoA + CO2 + NADH | cytosol | - | (PITG_03277T0) or (PITG_19161T0) or (PITG_06108T0) | -
(S)-Malate hydro-lyase | (S)-malate <-> fumarate + H2O | cytosol | - | (PITG_06604T0) or (PITG_00117T0) or (PITG_19351T0) | -
RXN-14963 | a rhodoquinol + fumarate -> a rhodoquinone + succinate | cytosol | - | (PITG_18354T0) or (PITG_16480T0) or (PITG_12905T0) or (PITG_19547T0 and PITG_19550T0) or (PITG_10951T0 and PITG_17237T0) or (PITG_11138T0) | -
Succinate:CoA ligase (ADP-forming) | succinate + CoA + ATP <-> succinyl-CoA + ADP + phosphate | cytosol | - | (PITG_08881T0) or (PITG_02026T0) | -
(R)-2-Methyl-3-oxopropanoyl-CoA CoA-carbonylmutase | (R)-methylmalonyl-CoA <-> succinyl-CoA | cytosol | - | (PITG_06421T0) or (PITG_07399T0) or (PITG_15053T0) or (PITG_12346T0) or (PITG_04940T0) or (PITG_11912T0) or (PITG_04527T0) or (PITG_11812T0) or (PITG_01808T0) or (PITG_01807T0) | -
Propanoyl-CoA:carbon-dioxide ligase (ADP-forming) | ATP + propanoyl-CoA + hydrogencarbonate <-> H+ + (S)-methylmalonyl-CoA + phosphate + ADP | cytosol | - | (PITG_00597T0 and PITG_20593T0) or (PITG_02115T0) or (PITG_22865T0) or (PITG_11229T0 and PITG_11605T0) or (PITG_11229T0) or (PITG_11605T0) or (PITG_07975T0) or (PITG_19671T0) or (PITG_22865T0 and PITG_04658T0 and PITG_20125T0) or (PITG_10461T0) or (PITG_22453T0 and PITG_20598T0) | -